Nucleotide sugar metabolism in Escherichia coli 199900 1
Subsystem of AGORA2 Escherichia coli 199900 1, a genome-scale metabolic model of Escherichia coli 199900 1, version 2.01. It holds 6 reactions and 11 genes.

1. GTP:alpha-D-glucose-1-phosphate guanylyltransferase (AGPGT)
   D-Glucose 1-phosphate + GTP + proton => GDP-glucose + Diphosphate  (cytosol)
   Genes: EC1999001_RS16845 or WP_000011616.1

2. CDP-3,6-dideoxy-D-glucose 2-epimerase (DDOGE)
   CDP-3,6-dideoxy-D-glucose <=> CDP-3,6-dideoxy-D-mannose  (cytosol)
   Genes: WP_000866672.1 or EC1999001_RS03320

3. ADP:glucose-1-phosphate adenylyltransferase (G1PAT)
   ADP + D-Glucose 1-phosphate + proton <=> ADP alpha-D-glucoside(2-) + hydrogenphosphate  (cytosol)
   Genes: WP_001090383.1

4. Glucose-1-Phosphate Thymidylyltransferase (G1PTT), EC 2.7.7.24
   dTTP + D-Glucose 1-phosphate + proton => dTDP-glucose(2-) + Diphosphate  (cytosol)
   Genes: EC1999001_RS19785 or EC1999001_RS03305
   MetaNetX MNXR69063

5. DTDPglucose 4, 6-Dehydratase (TDPGDH), EC 4.2.1.46
   dTDP-glucose(2-) => dTDP-4-dehydro-6-deoxy-alpha-D-glucose(2-) + Water  (cytosol)
   Genes: EC1999001_RS03310 or WP_001226604.1
   MetaNetX MNXR5009

6. ATP:D-ribose-5-phosphate 1-phosphotransferase (R5PPT)
   ATP + alpha-D-Ribose 5-phosphate <=> ADP + proton + D-Ribose 1,5-bisphosphate  (cytosol)
   Genes: WP_001362028.1 or EC1999001_RS15295

Genes: EC1999001_RS16845, WP_000011616.1, WP_000866672.1, EC1999001_RS03320, WP_001090383.1, EC1999001_RS19785, EC1999001_RS03305, WP_001362028.1, EC1999001_RS15295, EC1999001_RS03310, WP_001226604.1